AGORA2 Pseudomonas stutzeri ATCC 14405 CCUG 16156: Exchange/demand reaction
Organism: Pseudomonas stutzeri ATCC 14405 CCUG 16156
148 reactions and 108 genes.
Reactions are grouped by the subsystem they have in other AGORA2 strains.

1. Demand for ATP, Cytosolic
   ATP + H2O → ADP + H+ + phosphate  (cytoplasm)
   MetaNetX MNXR892

2. DNA replication
   → DNA replication  (cytoplasm)
   Genes: PSTZOBELL_RS02895 and PSTZOBELL_RS17935 and unknown genes and PSTZOBELL_RS06135 and PSTZOBELL_RS19495 and PSTZOBELL_RS16980 and (PSTZOBELL_RS09195 or PSTZOBELL_RS19125) and PSTZOBELL_RS18140 and PSTZOBELL_RS18675 and PSTZOBELL_RS16995 and (PSTZOBELL_RS10365 or PSTZOBELL_RS14290) and PSTZOBELL_RS12740 and PSTZOBELL_RS12260 and PSTZOBELL_RS08565 and PSTZOBELL_RS12125 and PSTZOBELL_RS18120 and unknown gene and PSTZOBELL_RS02900 and PSTZOBELL_RS19135 and unknown gene and PSTZOBELL_RS16985 and PSTZOBELL_RS20235

3. Protein biosynthesis
   → Protein biosynthesis  (cytoplasm)
   Genes: PSTZOBELL_RS08375 and PSTZOBELL_RS06225 and PSTZOBELL_RS06215 and PSTZOBELL_RS06185 and PSTZOBELL_RS06195 and PSTZOBELL_RS10270 and PSTZOBELL_RS06280 and PSTZOBELL_RS04440 and PSTZOBELL_RS06175 and PSTZOBELL_RS03380 and PSTZOBELL_RS08530 and PSTZOBELL_RS06275 and PSTZOBELL_RS17135 and PSTZOBELL_RS06285 and PSTZOBELL_RS19215 and PSTZOBELL_RS06250 and PSTZOBELL_RS16975 and PSTZOBELL_RS14700 and PSTZOBELL_RS06160 and PSTZOBELL_RS06205 and PSTZOBELL_RS03410 and PSTZOBELL_RS10255 and PSTZOBELL_RS03605 and PSTZOBELL_RS12265 and PSTZOBELL_RS03385 and PSTZOBELL_RS05450 and PSTZOBELL_RS14930 and PSTZOBELL_RS06200 and PSTZOBELL_RS06290 and PSTZOBELL_RS16385 and PSTZOBELL_RS06270 and PSTZOBELL_RS14935 and PSTZOBELL_RS10840 and PSTZOBELL_RS06265 and PSTZOBELL_RS16230 and PSTZOBELL_RS06295 and PSTZOBELL_RS20160 and PSTZOBELL_RS05465 and PSTZOBELL_RS06230 and PSTZOBELL_RS05490 and PSTZOBELL_RS17925 and unknown gene and PSTZOBELL_RS06235 and PSTZOBELL_RS03390 and PSTZOBELL_RS07215 and PSTZOBELL_RS04670 and PSTZOBELL_RS08540 and unknown gene and PSTZOBELL_RS20245 and PSTZOBELL_RS06220 and PSTZOBELL_RS10825 and PSTZOBELL_RS03405 and PSTZOBELL_RS06180 and PSTZOBELL_RS08535 and PSTZOBELL_RS04445 and PSTZOBELL_RS06210 and PSTZOBELL_RS06255 and PSTZOBELL_RS14990 and PSTZOBELL_RS10830 and PSTZOBELL_RS14695 and PSTZOBELL_RS04675 and PSTZOBELL_RS06240 and PSTZOBELL_RS08515 and PSTZOBELL_RS13935 and PSTZOBELL_RS08525 and PSTZOBELL_RS06170 and PSTZOBELL_RS03315 and PSTZOBELL_RS04740 and PSTZOBELL_RS06260 and (PSTZOBELL_RS15125 or PSTZOBELL_RS12130) and PSTZOBELL_RS13435 and PSTZOBELL_RS12120 and PSTZOBELL_RS12785 and PSTZOBELL_RS05485 and (PSTZOBELL_RS02890 or PSTZOBELL_RS10960) and PSTZOBELL_RS06245 and PSTZOBELL_RS01870

4. RNA transcription
   → RNA transcription  (cytoplasm)
   Genes: PSTZOBELL_RS06165 and PSTZOBELL_RS12255 and PSTZOBELL_RS12290 and PSTZOBELL_RS03400 and unknown gene and PSTZOBELL_RS03395 and PSTZOBELL_RS07015 and PSTZOBELL_RS03585 and unknown gene and PSTZOBELL_RS13030 and unknown gene and PSTZOBELL_RS16970 and PSTZOBELL_RS10265

Boundary reactions, cytoplasm, leaves the system: 4-Hydroxy-benzyl alcohol; 5-deoxyribose; 5-Methylthio-D-ribose; S-Adenosyl-4-methylthio-2-oxobutanoate; Sodium; Biotin; 5-Deoxyadenosine; [ThiS protein].

Boundary reactions, extracellular, both ways: 2-Hydroxyphenylacetate; 5-Fluorouracil; Malonate; Acetate; Acetoacetate; N-acetyl-D-glucosamine; Adenine; Adenosylcobalamin; 2-Oxoglutarate; L-alanine; L-alanyl-L-aspartate; L-alanyl-L-glutamine; L-alanyl-L-glutamate; L-alanylglycine; L-alanyl-L-histidine; L-alanyl-L-leucine; L-alanyl-L-threonine; Arbutin; L-arginine; L-aspartate; (R)-3-hydroxybutyrate; Biotin; Butyrate; benzoate; Benzamide; calcium(2+); Cob(I)alamin; Cob(II)alamin; Cadmium; L-cysteinylglycine; Choline; Citrate; Chloride; Carbon dioxide; Co2+; cytosine; Cu2+; Cyanate; 2-deoxy-D-ribose; Ethanolamine; 5-Fluorocytosine; Fe2+; Fe3+; D-Fructose; Fumarate; galactitol; D-Glucosamine; glycolaldehyde; D-glucose; L-glutamate; Glycyl-L-asparagine; Glycyl-L-aspartate; Glycerol; Gly-Cys; Glycyl-L-glutamine; Glycyl-L-glutamate; Glycylleucine; Glycyl-L-methionine; Glycylphenylalanine; Glycylproline; Glycyl-L-tyrosine; proton; Water; Hexadecanoate (n-C16:0); Hg2+; L-histidine; Hypoxanthine; L-isoleucine; potassium; D-lactate; L-lactate; L-leucine; L-lysine; L-malate; Maltose; Maltohexaose; maltotriose; D-Mannose; methanol; D-Methionine; L-methionine; L-methionyl-L-alanine; L-methionine-R-sulfoxide; L-Methionine Sulfoxide; magnesium; Mn2+; D-Mannitol; Menaquinone 8; Nitrogen; Nitrous oxide; Sodium; Ammonium; NMN; Nitric oxide; Nitrite; Nitrate; O2; octadecanoate (n-C18:0); Ornithine; oxalate(2-); Lead; L-phenylalanine; Protoheme; hydrogenphosphate; Pimelate; (R)-Pantothenate; Diphosphate; L-proline; Putrescine; Pyruvate; D-ribose; Riboflavin; Salicin; D-glucitol; L-serine; sulfate; Spermidine; starch, structure 1 (1,6-{7[1,4-Glc], 4[1,4-Glc]}); starch, structure 2 (1,6-{2[1,4-Glc], [1,4-Glc]}); Succinate; Sucrose; Thiamin; Trehalose; L-tryptophan; thiosulfate(2-); tetradecanoate (n-C14:0); L-tyrosine; uracil; Urea; L-valine; Xanthine; Zinc.

Boundary reactions, cytoplasm, both ways: Produced biomass; Peptidoglycan polymer (n-1 subunits); Sulfur; Thiocarboxy-[ThiS protein].

Genes: PSTZOBELL_RS02895, PSTZOBELL_RS17935, PSTZOBELL_RS06135, PSTZOBELL_RS19495, PSTZOBELL_RS16980, PSTZOBELL_RS09195, PSTZOBELL_RS19125, PSTZOBELL_RS18140, PSTZOBELL_RS18675, PSTZOBELL_RS16995, PSTZOBELL_RS10365, PSTZOBELL_RS14290, PSTZOBELL_RS12740, PSTZOBELL_RS12260, PSTZOBELL_RS08565, PSTZOBELL_RS12125, PSTZOBELL_RS18120, PSTZOBELL_RS02900, PSTZOBELL_RS19135, PSTZOBELL_RS16985, PSTZOBELL_RS20235, PSTZOBELL_RS08375, PSTZOBELL_RS06225, PSTZOBELL_RS06215, PSTZOBELL_RS06185, PSTZOBELL_RS06195, PSTZOBELL_RS10270, PSTZOBELL_RS06280, PSTZOBELL_RS04440, PSTZOBELL_RS06175, PSTZOBELL_RS03380, PSTZOBELL_RS08530, PSTZOBELL_RS06275, PSTZOBELL_RS17135, PSTZOBELL_RS06285, PSTZOBELL_RS19215, PSTZOBELL_RS06250, PSTZOBELL_RS16975, PSTZOBELL_RS14700, PSTZOBELL_RS06160, PSTZOBELL_RS06205, PSTZOBELL_RS03410, PSTZOBELL_RS10255, PSTZOBELL_RS03605, PSTZOBELL_RS12265, PSTZOBELL_RS03385, PSTZOBELL_RS05450, PSTZOBELL_RS14930, PSTZOBELL_RS06200, PSTZOBELL_RS06290, PSTZOBELL_RS16385, PSTZOBELL_RS06270, PSTZOBELL_RS14935, PSTZOBELL_RS10840, PSTZOBELL_RS06265, PSTZOBELL_RS16230, PSTZOBELL_RS06295, PSTZOBELL_RS20160, PSTZOBELL_RS05465, PSTZOBELL_RS06230, PSTZOBELL_RS05490, PSTZOBELL_RS17925, PSTZOBELL_RS06235, PSTZOBELL_RS03390, PSTZOBELL_RS07215, PSTZOBELL_RS04670, PSTZOBELL_RS08540, PSTZOBELL_RS20245, PSTZOBELL_RS06220, PSTZOBELL_RS10825, PSTZOBELL_RS03405, PSTZOBELL_RS06180, PSTZOBELL_RS08535, PSTZOBELL_RS04445, PSTZOBELL_RS06210, PSTZOBELL_RS06255, PSTZOBELL_RS14990, PSTZOBELL_RS10830, PSTZOBELL_RS14695, PSTZOBELL_RS04675, PSTZOBELL_RS06240, PSTZOBELL_RS08515, PSTZOBELL_RS13935, PSTZOBELL_RS08525, PSTZOBELL_RS06170, PSTZOBELL_RS03315, PSTZOBELL_RS04740, PSTZOBELL_RS06260, PSTZOBELL_RS15125, PSTZOBELL_RS12130, PSTZOBELL_RS13435, PSTZOBELL_RS12120, PSTZOBELL_RS12785, PSTZOBELL_RS05485, PSTZOBELL_RS02890, PSTZOBELL_RS10960, PSTZOBELL_RS06245, PSTZOBELL_RS01870, PSTZOBELL_RS06165, PSTZOBELL_RS12255, PSTZOBELL_RS12290, PSTZOBELL_RS03400, PSTZOBELL_RS03395, PSTZOBELL_RS07015, PSTZOBELL_RS03585, PSTZOBELL_RS13030, PSTZOBELL_RS16970, PSTZOBELL_RS10265